One subsystem of EMBL GEMs Desulfovibrio desulfuricans subsp desulfuricans DSM 642, a genome-scale metabolic model of Desulfovibrio desulfuricans subsp desulfuricans DSM 642: 8 reactions and 10 genes.
The model file names no subsystems; reactions are grouped by the subsystem or pathway that their identifiers have in BiGG, VMH, KEGG or MetaCyc, so a group may be only a fragment of its pathway.

1. Alanine glyoxylate aminotransferase  irreversible, EC 2.6.1.44
   L-Alanine + Glyoxylate <-> Glycine + Pyruvate  (cytosol)
   Genes: J8J02_RS11730

2. Glycine hydroxymethyltransferase, reversible, EC 2.1.2.1
   L-Serine + 5,6,7,8-Tetrahydrofolate <-> Glycine + H2O + 5,10-Methylenetetrahydrofolate  (cytosol)
   Genes: glyA

3. Glycine C-acetyltransferase, EC 2.3.1.37
   Acetyl-CoA + Glycine <-> L-2-Amino-3-oxobutanoate + Coenzyme A  (cytosol)
   Genes: J8J02_RS13330

4. Glycerate kinase, EC 2.7.1.31
   ATP + (R)-Glycerate -> D-Glycerate 2-phosphate + ADP + H+  (cytosol)
   Genes: J8J02_RS00060

5. Phosphoglycerate dehydrogenase, EC 1.1.1.95
   3-Phospho-D-glycerate + Nicotinamide adenine dinucleotide -> 3-Phosphohydroxypyruvate + H+ + Nicotinamide adenine dinucleotide - reduced  (cytosol)
   Genes: J8J02_RS13655 or WP_081640498.1

6. Phosphoserine transaminase, EC 2.6.1.52
   3-Phosphohydroxypyruvate + L-Glutamate -> 2-Oxoglutarate + O-Phospho-L-serine  (cytosol)

7. Phosphoserine phosphatase (L-serine), EC 3.1.3.3
   H2O + O-Phospho-L-serine -> Phosphate + L-Serine  (cytosol)
   Genes: J8J02_RS03505

8. L-serine deaminase, EC 4.3.1.19
   L-Serine -> Ammonium + Pyruvate  (cytosol)
   Genes: ilvA or WP_022659067.1 or WP_022659093.1

Subsystem: Glycine and Serine Metabolism